One carbon pool by folate in Citrobacter freundii CFNIH1
Subsystem of KBase model GCF_000648515.1, a genome-scale metabolic model of Citrobacter freundii CFNIH1. It holds 7 reactions and 7 genes.
The model file names no subsystems; reactions are grouped by the subsystem or pathway that their identifiers have in BiGG, VMH, KEGG or MetaCyc, so a group may be only a fragment of its pathway.

1. 5-methyltetrahydrofolate:NADP+ oxidoreductase, EC 1.5.1.20
   NADP + 5-Methyltetrahydrofolate <-> NADPH + H+ + 5-10-Methylenetetrahydrofolate  (cytosol)
   Genes: CFNIH1_RS07250
   KEGG R01224

2. 5,10-methylenetetrahydrofolate:NADP+ oxidoreductase, EC 1.5.1.5
   NADP + 5-10-Methylenetetrahydrofolate <-> NADPH + 5-10-Methenyltetrahydrofolate  (cytosol)
   Genes: CFNIH1_RS12615
   KEGG R01220

3. 5,10-Methenyltetrahydrofolate 5-hydrolase(decyclizing), EC 3.5.4.9
   H2O + 5-10-Methenyltetrahydrofolate <-> H+ + 10-Formyltetrahydrofolate  (cytosol)
   Genes: CFNIH1_RS12615
   KEGG R01655

4. 5-methyltetrahydrofolate:NAD+ oxidoreductase, EC 1.5.1.20
   NAD + 5-Methyltetrahydrofolate <-> NADH + H+ + 5-10-Methylenetetrahydrofolate  (cytosol)
   Genes: CFNIH1_RS07250
   KEGG R07168

5. 5-Formyltetrahydrofolate cyclo-ligase (ADP-forming), EC 6.3.3.2
   ATP + 5-Formyltetrahydrofolate -> ADP + Phosphate + 5-10-Methenyltetrahydrofolate  (cytosol)
   Genes: CFNIH1_RS01525
   KEGG R02301

6. 5,6,7,8-Tetrahydrofolate:NADP+ oxidoreductase, EC 1.5.1.3
   NADP + Tetrahydrofolate <-> NADPH + H+ + Dihydrofolate  (cytosol)
   Genes: CFNIH1_RS17195 or (CFNIH1_RS06045 and CFNIH1_RS09795 and CFNIH1_RS24700)
   KEGG R00939

7. Dihydrofolate:NADP+ oxidoreductase, EC 1.5.1.3
   NADP + Dihydrofolate <-> NADPH + H+ + Folate  (cytosol)
   Genes: CFNIH1_RS17195 or (CFNIH1_RS06045 and CFNIH1_RS09795 and CFNIH1_RS24700)
   KEGG R02236